Pentose phosphate pathway in Vibrio parahaemolyticus AQ3810
Subsystem of AGORA2 Vibrio parahaemolyticus AQ3810, a genome-scale metabolic model of Vibrio parahaemolyticus AQ3810, version 2.01. It holds 21 reactions and 30 genes.

1. Deoxyribokinase (DRBK), EC 2.7.1.15
   ATP + 2-deoxy-D-ribose → 2-deoxy-D-ribose 5-phosphate(2-) + ADP + H+  (cytosol)
   Genes: D030_RS23460 or WP_031843583.1

2. 2-Deoxy-D-Ribose 1-Phosphate 1, 5-Phosphomutase Ec:5.4.2.7 (r0570)
   2-Deoxy-D-ribose 1-phosphate ⇌ 2-deoxy-D-ribose 5-phosphate(2-)  (cytosol)
   Genes: (D030_RS18870 or WP_005456086.1) or D030_RS08660

3. beta-D-Glucose-6-phosphateNADP+ 1-oxoreductase (G6PBDH), EC 1.1.1.49
   beta-D-glucose 6-phosphate + NADP+ ⇌ 6-phospho-D-glucono-1,5-lactone + H+ + NADPH  (cytosol)
   Genes: D030_RS24940 or WP_005477796.1

4. 6-Phosphogluconolactonase (PGL), EC 3.1.1.31
   6-phospho-D-glucono-1,5-lactone + H2O → 6-Phospho-D-gluconate + H+  (cytosol)
   Genes: D030_RS24945 or (WP_005464630.1 or WP_005462046.1)

5. 6-phosphogluconate dehydratase (EDD), EC 4.2.1.12
   6-Phospho-D-gluconate → 2-Dehydro-3-deoxy-D-gluconate 6-phosphate + H2O  (cytosol)

6. 2-dehydro-3-deoxy-phosphogluconate aldolase (EDA), EC 4.1.2.14
   2-Dehydro-3-deoxy-D-gluconate 6-phosphate → Glyceraldehyde 3-phosphate + Pyruvate  (cytosol)

7. Transaldolase (TALA), EC 2.2.1.2
   Glyceraldehyde 3-phosphate + Sedoheptulose 7-phosphate ⇌ D-Erythrose 4-phosphate + D-Fructose 6-phosphate  (cytosol)
   Genes: (D030_RS12970 or WP_005463537.1 or D030_RS21925 or WP_005477127.1) or WP_005378958.1

8. Transketolase (TKT2), EC 2.2.1.1
   D-Erythrose 4-phosphate + D-xylulose 5-phosphate(2-) ⇌ D-Fructose 6-phosphate + Glyceraldehyde 3-phosphate  (cytosol)

9. Phosphogluconate Dehydrogenase (GND), EC 1.1.1.351, 1.1.1.44
   6-Phospho-D-gluconate + NADP+ → CO2 + NADPH + D-ribulose 5-phosphate(2-)  (cytosol)
   Genes: D030_RS24955

10. Ribulose 5-Phosphate 3-Epimerase (RPE), EC 5.1.3.1
   D-ribulose 5-phosphate(2-) ⇌ D-xylulose 5-phosphate(2-)  (cytosol)
   Genes: (WP_005496581.1 or D030_RS11500) or (D030_RS17040 or WP_005462480.1)

11. Ribose-5-Phosphate Isomerase (RPI), EC 5.3.1.6
   alpha-D-Ribose 5-phosphate ⇌ D-ribulose 5-phosphate(2-)  (cytosol)
   Genes: D030_RS09805 or WP_031842715.1

12. phosphogluconate dehydrogenase, NAD-dependent (GND2)
   6-Phospho-D-gluconate + NAD+ → CO2 + NADH + D-ribulose 5-phosphate(2-)  (cytosol)
   Genes: D030_RS24955

13. glucose 6-phosphate dehydrogenase (G6PDH2)
   D-Glucose 6-phosphate + NADP+ → 6-phospho-D-glucono-1,5-lactone + H+ + NADPH  (cytosol)
   Genes: D030_RS24940 or WP_005477796.1

14. Glucose dehydrogenase (ubiquinone-8 as acceptor), periplasmatic (GLCDepp)
   D-glucose [periplasm] + H2O [periplasm] + Ubiquinone-8 [cytosol] → D-gluconate [periplasm] + H+ [periplasm] + Ubiquinol-8 [cytosol]

15. gluconokinase (GNK), EC 2.7.1.12
   ATP + D-gluconate → 6-Phospho-D-gluconate + ADP + H+  (cytosol)
   Genes: D030_RS17900 or D030_RS17900

16. ATP:Sedoheptulose 1-Phosphotransferase (HMR_9800), EC 2.7.1.3
   Sedoheptulose + ATP ⇌ Sedoheptulose 1-phosphate + ADP + H+  (cytosol)
   Genes: D030_RS15355

17. ATPSedoheptulose 7-phosphate 1-phosphotransferase (PFK_3), EC 2.7.1.11
   ATP + Sedoheptulose 7-phosphate → ADP + H+ + Sedoheptulose 1,7-bisphosphate  (cytosol)
   Genes: D030_RS08625 or WP_005462163.1

18. Phosphopentomutase (PPM), EC 5.4.2.-, 5.4.2.2, 5.4.2.7
   alpha-D-Ribose 1-phosphate ⇌ alpha-D-Ribose 5-phosphate  (cytosol)
   Genes: (D030_RS18870 or WP_005456086.1) or D030_RS08660

19. Ribokinase (RBK), EC 2.7.1.15
   ATP + D-ribose → ADP + H+ + alpha-D-Ribose 5-phosphate  (cytosol)
   Genes: WP_031843583.1 or D030_RS23460

20. D-Ribulokinase (RBK_D), EC 2.7.1.47
   ATP + D-ribulose → ADP + H+ + D-ribulose 5-phosphate(2-)  (cytosol)
   Genes: (D030_RS13505 or WP_005460432.1) or (D030_RS14545 or WP_005459947.1)

21. L-ribulokinase (L-ribulose) (RBK_L1), EC 2.7.1.16
   ATP + L-Ribulose → ADP + H+ + L-Ribulose 5-phosphate  (cytosol)
   Genes: WP_005460432.1 or D030_RS13505